A KEGG organism pathway
Organism: Helicobacter pylori OK310 (Prokaryotes > Bacteria > Campylobacterota > Helicobacter)
Derived from the reference map by orthology, which does not show that the pathway is active here.

Reaction sequence 1 (genes listed for only part of it):
(1) alpha-D-Glucose => alpha-D-Glucose 6-phosphate. ATP + alpha-D-Glucose <=> ADP + alpha-D-Glucose 6-phosphate (R01786, EC 2.7.1.2). Catalysed by glucokinase: glk (HPOK310_0999).
(2) alpha-D-Glucose 6-phosphate <=> D-Fructose 6-phosphate (R13199, EC 5.3.1.9). Catalysed by glucose-6-phosphate isomerase: pgi (HPOK310_1064).
(3) D-Fructose 6-phosphate => D-Fructose 1,6-bisphosphate. Reaction R00756 or R05805. No gene is listed for this step.
(4) D-Fructose 1,6-bisphosphate <=> Glycerone phosphate + D-Glyceraldehyde 3-phosphate (R01068, EC 4.1.2.13). Catalysed by fructose-bisphosphate aldolase, class II: fba (HPOK310_0182).
(5) Glycerone phosphate <=> D-Glyceraldehyde 3-phosphate. D-Glyceraldehyde 3-phosphate <=> Glycerone phosphate (R01015, EC 5.3.1.1). Catalysed by triosephosphate isomerase (TIM): tpiA (HPOK310_0199).
(6) D-Glyceraldehyde 3-phosphate <=> 3-Phospho-D-glyceroyl phosphate. D-Glyceraldehyde 3-phosphate + Orthophosphate + NAD+ <=> 3-Phospho-D-glyceroyl phosphate + NADH + H+ (R01061, EC 1.2.1.12). Catalysed by glyceraldehyde 3-phosphate dehydrogenase (phosphorylating): gap_2 (HPOK310_0055), gap_1 (HPOK310_0871).
(7) 3-Phospho-D-glyceroyl phosphate <=> 3-Phospho-D-glycerate. ATP + 3-Phospho-D-glycerate <=> ADP + 3-Phospho-D-glyceroyl phosphate (R01512, EC 2.7.2.3). Catalysed by phosphoglycerate kinase: pgk (HPOK310_0056).
(8) 3-Phospho-D-glycerate <=> 2-Phospho-D-glycerate. 2-Phospho-D-glycerate <=> 3-Phospho-D-glycerate (R01518, EC 5.4.2.12). Catalysed by 2,3-bisphosphoglycerate-independent phosphoglycerate mutase: pgm (HPOK310_0920).
(9) 2-Phospho-D-glycerate <=> Phosphoenolpyruvate. 2-Phospho-D-glycerate <=> Phosphoenolpyruvate + H2O (R00658, EC 4.2.1.11). Catalysed by enolase 1/2/3: eno (HPOK310_0161).
(10) Phosphoenolpyruvate => Pyruvate. Reaction R00200. No gene is listed for this step.

Further reactions:
D-Fructose 1,6-bisphosphate => D-Fructose 6-phosphate. D-Fructose 1,6-bisphosphate + H2O <=> D-Fructose 6-phosphate + Orthophosphate (R00762, EC 3.1.3.11). Catalysed by fructose-1,6-bisphosphatase I: fbp (HPOK310_1436).
Pyruvate <=> Acetyl-CoA. 2 Reduced ferredoxin + Acetyl-CoA + CO2 + 2 H+ <=> 2 Oxidized ferredoxin + Pyruvate + CoA (R01196, EC 1.2.7.1, 1.2.7.11). Catalysed by pyruvate ferredoxin oxidoreductase alpha subunit: porA (HPOK310_1007); pyruvate ferredoxin oxidoreductase beta subunit: porB (HPOK310_1008); pyruvate ferredoxin oxidoreductase delta subunit: porD (HPOK310_1006); pyruvate ferredoxin oxidoreductase gamma subunit: porG (HPOK310_1005); 2-oxoglutarate/2-oxoacid ferredoxin oxidoreductase subunit alpha: oorA (HPOK310_0746); 2-oxoglutarate/2-oxoacid ferredoxin oxidoreductase subunit beta: oorB (HPOK310_0745).
beta-D-Glucose => beta-D-Glucose 6-phosphate. ATP + beta-D-Glucose <=> ADP + beta-D-Glucose 6-phosphate (R01600, EC 2.7.1.2). Catalysed by glucokinase: glk.
alpha-D-Glucose 6-phosphate <=> beta-D-Glucose 6-phosphate (R02739, EC 5.3.1.9). Catalysed by glucose-6-phosphate isomerase: pgi.
alpha-D-Glucose 6-phosphate <=> beta-D-Fructose 6-phosphate (R02740, EC 5.3.1.9). Catalysed by glucose-6-phosphate isomerase: pgi.
Pyruvate <=> Phosphoenolpyruvate. ATP + Pyruvate + H2O <=> AMP + Phosphoenolpyruvate + Orthophosphate (R00199, EC 2.7.9.2). Catalysed by pyruvate, water dikinase: ppsA (HPOK310_0130).
Acetate => Acetyl-CoA. ATP + Acetate + CoA <=> AMP + Diphosphate + Acetyl-CoA (R00235, EC 6.2.1.1). Catalysed by acetyl-CoA synthetase: acoE (HPOK310_0405).
Ethanol <=> Acetaldehyde. Ethanol + NADP+ <=> Acetaldehyde + NADPH + H+ (R00746, EC 1.1.1.2). Catalysed by alcohol dehydrogenase (NADP+): HPOK310_1000.
D-Glucose 1-phosphate <=> alpha-D-Glucose 6-phosphate (R00959, EC 5.4.2.2). Catalysed by phosphomannomutase / phosphoglucomutase: algC (HPOK310_1168).

Compounds on the reference map, across all species:
Pyruvate; Acetyl-CoA; D-Glucose; Acetate; Oxaloacetate; Thiamin diphosphate; Phosphoenolpyruvate; Acetaldehyde; D-Fructose 6-phosphate; D-Glucose 1-phosphate; Glycerone phosphate; D-Glyceraldehyde 3-phosphate; (S)-Lactate; 3-Phospho-D-glycerate; beta-D-Glucose; 3-Phospho-D-glyceroyl phosphate; alpha-D-Glucose; D-Fructose 1,6-bisphosphate; Ethanol; 2-Phospho-D-glycerate; alpha-D-Glucose 6-phosphate; 2,3-Bisphospho-D-glycerate; beta-D-Glucose 6-phosphate; Salicin; 2-(alpha-Hydroxyethyl)thiamine diphosphate; Arbutin; Arbutin 6-phosphate; Salicin 6-phosphate; Enzyme N6-(lipoyl)lysine; Enzyme N6-(dihydrolipoyl)lysine; [Dihydrolipoyllysine-residue acetyltransferase] S-acetyldihydrolipoyllysine

Name of this pathway: Glycolysis / Gluconeogenesis - Helicobacter pylori OK310
KEGG pathway hpyl00010
Class: Metabolism > Carbohydrate metabolism

Glycolysis is the process of converting glucose into pyruvate and generating small amounts of ATP (energy) and NADH (reducing power). It is a central pathway that produces important precursor metabolites: six-carbon compounds of glucose-6P and fructose-6P and three-carbon compounds of glycerone-P, glyceraldehyde-3P, glycerate-3P, phosphoenolpyruvate, and pyruvate. Acetyl-CoA, another important precursor metabolite, is produced by oxidative decarboxylation of pyruvate. When the enzyme genes of this pathway are examined in completely sequenced genomes, the reaction steps of three-carbon compounds from glycerone-P to pyruvate form a conserved core module, which is found in almost all organisms and which sometimes contains operon structures in bacterial genomes. Gluconeogenesis is a synthesis pathway of glucose from noncarbohydrate precursors. It is essentially a reversal of glycolysis with minor variations of alternative paths.

Modules complete in this genome:
Pyruvate oxidation, pyruvate => acetyl-CoA (M00307)

Related pathways:
Citrate cycle (TCA cycle); Pentose phosphate pathway; Starch and sucrose metabolism; Pyruvate metabolism; Propanoate metabolism; Carbon fixation by Calvin cycle
